AGORA2 Bacillus cereus BAG5O 1: Methionine and cysteine metabolism
Organism: Bacillus cereus BAG5O 1
38 reactions and 81 genes.

- 2-Hydroxy-3-keto-5-methylthiopentenyl-1-phosphate => 2,3-diketo-5-methylthio-1-phosphopentane in the cytosol. 2-Hydroxy-3-keto-5-methylthiopentenyl-1-phosphate isomerase (EC 5.3.2.5), encoded by WP_000014211.1 or IEC_RS16060. MetaNetX MNXR20759.
- 2,3-diketo-5-methylthio-1-phosphopentane + H2O => 1,2-Dihydroxy-5-(Methylthio)Pent-1-En-3-One + H+ + phosphate in the cytosol. Acireductone Synthase (Homo Sapiens), encoded by IEC_RS16065 or WP_000027453.1. MetaNetX MNXR71471.
- 1,2-Dihydroxy-5-(Methylthio)Pent-1-En-3-One + O2 => 2-keto-4-methylthiobutyrate + Formate + H+ in the cytosol. Acireductone Dixoygenase 1 (Homo Sapiens), encoded by IEC_RS16075. MetaNetX MNXR81721.
- 2-keto-4-methylthiobutyrate + L-glutamate => 2-Oxoglutarate + L-methionine in the cytosol. 2-keto-4-methylthiobutyrate transamination (EC 2.6.1.5, 2.6.1.57), encoded by IEC_RS16055. KEGG R07396; MetaNetX MNXR95923.
- ATP + H2O + L-methionine => S-Adenosyl-L-methionine + phosphate + Diphosphate in the cytosol. Methionine Adenosyltransferase (EC 2.5.1.6), encoded by IEC_RS19715. Rhea 21083; KEGG R00177; MetaNetX MNXR101407.
- 5 Methyltetrahydropteroyltri L glutamate + S-Adenosyl-L-homocysteine + H+ <=> S-Adenosyl-L-methionine + Tetrahydropteroyltri L glutamate in the cytosol. Methyltransferase (EC 2.1.1.-), encoded by IEC_RS15885. MetaNetX MNXR29256.
- S-Adenosyl-L-methionine + DNA cytosine => S-Adenosyl-L-homocysteine + DNA 5-methylcytosine + H+ in the cytosol. S-Adenosyl-L-methionine DNA cytosine-5--methyltransferase, encoded by IEC_RS17740. MetaNetX MNXR59724.
- S-Adenosyl-L-homocysteine + H2O <=> Adenosine + L-homocysteine in the cytosol. Adenosylhomocysteinase (EC 3.3.1.1), encoded by WP_000798728.1 or IEC_RS24785 or WP_000816780.1 or WP_000844920.1 or IEC_RS04165 or WP_000806314.1 or IEC_RS10550 or WP_000609833.1 or IEC_RS17170 or WP_001007270.1 or IEC_RS10555 or WP_001001100.1 or WP_000709520.1 or IEC_RS21270. MetaNetX MNXR578.
- O-Acetyl-L-homoserine + Reduced thioredoxin + thiosulfate(2-) <=> Acetate + H+ + L-homocysteine + Sulfite + Oxidized thioredoxin in the cytosol. O-Acetyl-L-homoserine acetate-lyase (EC 2.5.1.49), encoded by IEC_RS17155 or IEC_RS28805 or IEC_RS22740. MetaNetX MNXR93985.
- O-Acetyl-L-serine + Reduced thioredoxin + thiosulfate(2-) <=> Acetate + L-cysteine + H+ + Sulfite + Oxidized thioredoxin in the cytosol. cysteine synthase (Thiosulfate) (EC 2.5.1.47), encoded by WP_000636772.1 or IEC_RS23520 or IEC_RS10440 or IEC_RS05035 or WP_001103866.1. MetaNetX MNXR82091.
- L-cysteine + H2O => Hydrogen sulfide + Ammonium + Pyruvate in the cytosol. Cysteine Desulfhydrase (EC 4.4.1.1), encoded by IEC_RS17725 or (WP_000122271.1 or IEC_RS17160 or IEC_RS20435 or WP_001201921.1 or WP_001175860.1). MetaNetX MNXR82085.
- O-Acetyl-L-homoserine + Hydrogen sulfide => Acetate + H+ + L-homocysteine in the cytosol. O-acetylhomoserine (thiol)-lyase (EC 2.5.1.49), encoded by 1053188.3.4641.peg. MetaNetX MNXR30666.
- L-homocysteine + L-serine => L-cystathionine + H2O in the cytosol. Cystathionine Beta-Synthase (EC 4.2.1.22), encoded by 1053188.3.1016_5.peg or 1053188.3.2139_5.peg or 1053188.3.3644_8.peg or 1053188.3.4790_5.peg. Rhea 10115; KEGG R01290; MetaNetX MNXR97019.
- L-cystathionine + H2O => 2-Oxobutanoate + L-cysteine + Ammonium in the cytosol. Cystathionine G-Lyase (EC 4.4.1.1), encoded by IEC_RS17725. Rhea 14008; KEGG R01001; MetaNetX MNXR97012.
- O-Acetyl-L-homoserine + L-cysteine => Acetate + L-cystathionine + H+ in the cytosol. O-Acetyl-L-homoserine succinate-lyase (adding cysteine) (EC 2.5.1.48), encoded by 1053188.3.3529.peg. MetaNetX MNXR79604.
- L-cystathionine + H2O => L-homocysteine + Ammonium + Pyruvate in the cytosol. cystathionine b-lyase (EC 4.4.1.8), encoded by 1053188.3.3530_18.peg. MetaNetX MNXR93712.
- 5-Methyltetrahydrofolate + L-homocysteine => H+ + L-methionine + 5,6,7,8-Tetrahydrofolate in the cytosol. Methionine Synthase (EC 2.1.1.13), encoded by 1053188.3.3527.peg. Rhea 11175; KEGG R00946; MetaNetX MNXR101481.
- H2O + L-methionine => 2-Oxobutanoate + Methanethiol + Ammonium in the cytosol. methionine g lyase (EC 4.4.1.11), encoded by WP_001046631.1. MetaNetX MNXR83302.
- L-methionine <=> 2-Aminobut-2-enoate + Methanethiol in the cytosol. L-methionine methanethiol-lyase, encoded by WP_001046631.1.
- L-Methionine Sulfoxide + Reduced thioredoxin <=> H2O + L-methionine + Oxidized thioredoxin in the cytosol. L-methionine-S-oxide reductase, reversible (EC 1.8.4.13, 1.8.4.14), encoded by IEC_RS05090 or IEC_RS22895. MetaNetX MNXR83306.
- 5 Methyltetrahydropteroyltri L glutamate + L-homocysteine => L-methionine + Tetrahydropteroyltri L glutamate in the cytosol. 5 methyltetrahydropteroyltriglutamate homocysteine S methyltransferase (EC 2.1.1.14), encoded by 1053188.3.3268_18.peg. MetaNetX MNXR7613.
- 3-Sulfolactate <=> H+ + Pyruvate + Sulfite in the cytosol. 3-sulfolactate bisulfite-lyase, encoded by IEC_RS29075 or IEC_RS00510 or IEC_RS21780 or IEC_RS11485.
- 3-mercaptopyruvate + Sulfite => Pyruvate + thiosulfate(2-) in the cytosol. 3-Mercaptopyruvate:Cyanide Sulfurtransferase (EC 2.8.1.2), encoded by IEC_RS16455. Rhea 21743; KEGG R03105.
- L-cysteine + O-Succinyl-L-homoserine <=> L-cystathionine + H+ + Succinate in the cytosol. O-succinylhomoserine lyase reversible (EC 4.2.99.9), encoded by IEC_RS17155 or WP_000103907.1. MetaNetX MNXR15065.
- O-Acetyl-L-serine + Hydrogen sulfide => Acetate + L-cysteine + H+ in the cytosol. cysteine synthase (EC 2.5.1.47), encoded by 1053188.3.1016_5.peg or 1053188.3.2139_5.peg or 1053188.3.3644_8.peg or 1053188.3.4790_5.peg. MetaNetX MNXR30965.
- Hydrogen sulfide + O-Succinyl-L-homoserine => H+ + L-homocysteine + Succinate in the cytosol. O-succinylhomoserine lyase (H2S), irreversible (EC 4.2.99.9), encoded by IEC_RS22740 or IEC_RS28805. MetaNetX MNXR32404.
- S-Adenosyl-L-homocysteine + H2O <=> Adenine + S-Ribosyl-L-homocysteine in the cytosol. S-adenosylhomocysteine nucleosidase reversible (EC 3.2.2.9), encoded by (IEC_RS10100 or IEC_RS05160 or IEC_RS08620 or IEC_RS17735 or WP_000742447.1) and (WP_002106256.1 or IEC_RS05160 or IEC_RS10100 or IEC_RS17735 or IEC_RS08620). MetaNetX MNXR579.
- S-Ribosyl-L-homocysteine => 4,5-dihydroxy-2,3-pentanedione + L-homocysteine in the cytosol. S-ribosylhomocysteine cleavage enzyme (EC 4.4.1.21), encoded by WP_001141371.1 or IEC_RS19845. MetaNetX MNXR4623.
- S-Adenosyl-L-methionine + (S)-Corytuberine <=> S-Adenosyl-L-homocysteine + Magnoflorine in the cytosol. S-adenosyl-L-methionine:(S)-corytuberine N-methyltransferase, encoded by IEC_RS02235 or WP_000428841.1.
- 3 S-Adenosyl-L-methionine <=> 3 5-Methylthioadenosine + 4 H+ + Nicotianamine in the cytosol. S-adenosyl-L-methionine:S-adenosyl-L-methionine 3-amino-3-carboxypropyltransferase, encoded by WP_000636772.1 or IEC_RS10440 or IEC_RS23520 or IEC_RS05035 or WP_001103866.1.
- Acetyl-CoA + L-homoserine <=> O-Acetyl-L-homoserine + CoA in the cytosol. homoserine O-trans-acetylase (EC 2.3.1.31), encoded by 1053188.3.4013.peg. MetaNetX MNXR3046.
- L-homoserine + Succinyl-CoA => CoA + O-Succinyl-L-homoserine in the cytosol. homoserine O-succinyltransferase (EC 2.3.1.46), encoded by 1053188.3.4640.peg. MetaNetX MNXR3051.
- H2O + O-Succinyl-L-homoserine => 2-Oxobutanoate + H+ + Ammonium + Succinate in the cytosol. O-succinylhomoserine lyase (elimination), encoded by IEC_RS17155 or WP_000103907.1.
- 3-Mercaptolactate + NAD+ <=> H+ + 3-mercaptopyruvate + NADH in the cytosol. 3-Mercaptolactate:NAD+ Oxidoreductase (EC 1.1.1.27), encoded by WP_000715347.1 or IEC_RS20245 or WP_000715319.1 or IEC_RS05610 or WP_000828231.1 or IEC_RS20865. MetaNetX MNXR69411.
- hydrogen cyanide + 3-mercaptopyruvate => H+ + Pyruvate + thiocyanate in the cytosol. 3-Mercaptopyruvate Sulfurtransferase (EC 2.8.1.2), encoded by IEC_RS16455. KEGG R03106; MetaNetX MNXR101422.
- Phosphoadenosine phosphosulfate + Reduced thioredoxin => 2 H+ + adenosine 3,5-bismonophosphate(4-) + Sulfite + Oxidized thioredoxin in the cytosol. RE3009C, encoded by IEC_RS03345 and IEC_RS03345. MetaNetX MNXR83571.
- Acetyl-CoA + L-serine => O-Acetyl-L-serine + CoA in the cytosol. Serine acetyltransferase (EC 2.3.1.30), encoded by 1053188.3.3245_3.peg or 1053188.3.4811_1.peg. MetaNetX MNXR4808.
- L-serine => Ammonium + Pyruvate in the cytosol. L-Serine Ammonia-Lyase Ec:4.3.1.17, encoded by (IEC_RS28955 or IEC_RS05395 or IEC_RS16570) and (IEC_RS16565 or IEC_RS05400). MetaNetX MNXR84190.

Genes: IEC_RS15885, WP_000798728.1, IEC_RS24785, WP_000816780.1, WP_000844920.1, IEC_RS04165, WP_000806314.1, IEC_RS10550, WP_000609833.1, IEC_RS17170, WP_001007270.1, IEC_RS10555, WP_001001100.1, WP_000709520.1, IEC_RS21270, IEC_RS10100, IEC_RS05160, IEC_RS08620, IEC_RS17735, WP_000742447.1, WP_002106256.1, 1053188.3.4641.peg, IEC_RS17155, IEC_RS28805, IEC_RS22740, IEC_RS17740, IEC_RS02235, WP_000428841.1, WP_000636772.1, IEC_RS10440, IEC_RS23520, IEC_RS05035, WP_001103866.1, IEC_RS17725, WP_000122271.1, IEC_RS17160, IEC_RS20435, WP_001201921.1, WP_001175860.1, 1053188.3.1016_5.peg, 1053188.3.2139_5.peg, 1053188.3.3644_8.peg, 1053188.3.4790_5.peg, 1053188.3.3530_18.peg, IEC_RS16075, IEC_RS16065, WP_000027453.1, WP_000014211.1, IEC_RS16060, IEC_RS16455, 1053188.3.4013.peg, 1053188.3.4640.peg, WP_000715347.1, IEC_RS20245, WP_000715319.1, IEC_RS05610, WP_000828231.1, IEC_RS20865, IEC_RS19715, 1053188.3.3529.peg, WP_001046631.1, 1053188.3.3527.peg, IEC_RS05090, IEC_RS22895, 1053188.3.3268_18.peg, IEC_RS03345, WP_001141371.1, IEC_RS19845, 1053188.3.3245_3.peg, 1053188.3.4811_1.peg, WP_000103907.1, IEC_RS29075, IEC_RS00510, IEC_RS21780, IEC_RS11485, IEC_RS16055, IEC_RS28955, IEC_RS05395, IEC_RS16570, IEC_RS16565, IEC_RS05400